One subsystem of SRR9274879.asm1 (Gibbons-Lab/2021_microbiome_course_data), a genome-scale metabolic model of an organism or community that the file does not name: 41 reactions and 24 genes.
The model file names no subsystems; reactions are grouped by the subsystem or pathway that their identifiers have in BiGG, VMH, KEGG or MetaCyc, so a group may be only a fragment of its pathway.

- (S)-2-Acetolactate -> 2-Oxo-3-hydroxyisovalerate in the cytosol. 2-Acetolactate methylmutase, encoded by k141_85_39.
- (R)-2,3-Dihydroxy-3-methylbutanoate + NADP+ <-> 2-Oxo-3-hydroxyisovalerate + H+ + NADPH in the cytosol. (R)-2,3-Dihydroxy-3-methylbutanoate:NADP+ oxidoreductase, encoded by k141_85_39.
- 2 methylbutyraldehyde + H2O + NAD+ <-> 2 methyl butanoic acid + 2 H+ + NADH in the cytosol. 2 methylbutanal dehydrogenase acid forming, no gene assigned.
- (S)-2-Acetolactate + Thiamine diphosphate <-> Hydroxy ethyl Thiamin diphosphate + Pyruvate in the cytosol. Acetolactate synthase (EC 2.2.1.6), encoded by k141_47_36.
- O-Acetyl-L-serine + Reduced thioredoxin + Thiosulfate -> Acetate + L-Cysteine + Sulfite + Oxidized thioredoxin + H+ in the cytosol. O3-Acetyl-L-serine acetate-lyase (adding hydrogen sulfide), encoded by k141_79_98.
- 2-Oxoglutarate + L-Cysteine -> L-Glutamate + Mercaptopyruvate in the cytosol. Aspartate transaminase, encoded by k141_47_12.
- Ala L glu L + H2O <-> L-Alanine + L-Glutamate in the cytosol. Aminopeptidase, encoded by k141_83_123.
- L-Alanine + H2O + NAD+ -> H+ + NADH + Ammonium + Pyruvate in the cytosol. L-alanine dehydrogenase (EC 1.4.1.1), encoded by k141_53_89. Rhea 18405, 18406; KEGG R00396; MetaNetX MNXR95687.
- Ala L asp L + H2O <-> L-Alanine + L-Aspartate in the cytosol. Aminopeptidase, encoded by k141_83_123.
- H2O + H+ + Met L ala L C8H16N2O3S <-> L-Alanine + L-Methionine in the cytosol. Aminopeptidase, encoded by k141_83_123.
- Gly asp L + H2O <-> L-Aspartate + Glycine in the cytosol. Aminopeptidase, encoded by k141_83_123.
- L-Aspartate + ATP + L-Citrulline -> AMP + N(omega)-(L-Arginino)succinate + Diphosphate + H+ in the cytosol. Argininosuccinate synthase, reversible, encoded by k141_27_38.
- Gly asn L + H2O <-> L-Asparagine + Glycine in the cytosol. Aminopeptidase, encoded by k141_83_123.
- Gly glu L + H2O <-> L-Glutamate + Glycine in the cytosol. Aminopeptidase, encoded by k141_83_123.
- N2-Acetyl-L-ornithine + L-Glutamate <-> N-Acetyl-L-glutamate + Ornithine in the cytosol. Ornithine transacetylase (EC 2.3.1.35), encoded by k141_27_43. Rhea 15349, 15350; KEGG R02282; MetaNetX MNXR102221.
- Carbamoyl phosphate + Ornithine <-> L-Citrulline + H+ + Phosphate in the cytosol. Ornithine carbamoyltransferase, encoded by k141_27_40.
- Gly pro L C7H12N2O3 + H2O -> Glycine + H+ + L-Proline in the cytosol. Aminopeptidase, encoded by k141_83_123.
- H2O + Proline-histidine-glutamine tripeptide -> L-Glutamate + L-Histidine + L-Proline in the cytosol. Aminopeptidase, encoded by k141_83_123.
- H2O + Serine-glutamine-glycine tripeptide -> L-Glutamate + Glycine + L-Serine in the cytosol. Aminopeptidase, encoded by k141_83_123.
- 2 ATP + L-Glutamine + H2O + Bicarbonate -> 2 ADP + Carbamoyl phosphate + L-Glutamate + 2 H+ + Phosphate in the cytosol. Carbamoyl-phosphate synthase (glutamine-hydrolysing), encoded by k141_26_20 and k141_26_21.
- 5-O-(1-Carboxyvinyl)-3-phosphoshikimate -> Chorismate + Phosphate in the cytosol. Chorismate synthase, encoded by k141_53_110.
- O-Acetyl-L-serine + L-Homocysteine -> Acetate + L-Cystathionine + H+ in the cytosol. Cystathionine gamma-lyase, encoded by k141_79_99.
- 2-Dehydro-3-deoxy-D-arabino-heptonate 7-phosphate -> 3-Dehydroquinate + Phosphate in the cytosol. 3-dehydroquinate synthase, encoded by k141_53_109.
- ATP + L-Homoserine -> ADP + O-Phospho-L-homoserine + H+ in the cytosol. Homoserine kinase, encoded by k141_74_83.
- 3-Carboxy-2-hydroxy-4-methylpentanoate + NAD+ -> (2S)-2-isopropyl-3-oxosuccinate + H+ + NADH in the cytosol. 3-isopropylmalate dehydrogenase, encoded by k141_59_23.
- (2S)-2-isopropyl-3-oxosuccinate + H+ -> 4-Methyl-2-oxopentanoate + CO2 in the cytosol. (2S)-2-isopropyl-3-oxosuccinate decarboxylation (spontaneous), no gene assigned.
- L-Histidinol + NAD+ -> H+ + L-Histidinal + NADH in the cytosol. L-Histidinol NAD oxidoreductase, encoded by k141_83_75.
- H2O + L-Histidinal + NAD+ -> 2 H+ + L-Histidine + NADH in the cytosol. L-Histidinal NAD oxidoreductase, encoded by k141_83_75.
- S-Adenosyl-L-homocysteine + H+ + 5 Methyltetrahydropteroyltri L glutamate C25H36N8O12 <-> S-Adenosyl-L-methionine + Tetrahydropteroyltri L glutamate C24H34N8O12 in the cytosol. 5-methyltetrahydropteroyltriglutamate methyltransferase, encoded by k141_53_55.
- Glyceraldehyde 3-phosphate + L-Glutamine + Alpha-D-Ribose 5-phosphate -> L-Glutamate + 3 H2O + H+ + Phosphate + Pyridoxal 5'-phosphate in the cytosol. Pyridoxal-5-phosphate synthase, encoded by k141_74_91 and k141_74_92. MetaNetX MNXR103011.
- Glyceraldehyde 3-phosphate + L-Glutamine + D-Ribulose 5-phosphate -> L-Glutamate + 3 H2O + H+ + Phosphate + Pyridoxal 5'-phosphate in the cytosol. Pyridoxal-5-phosphate synthase, encoded by k141_74_91 and k141_74_92.
- H2O + 1-(5-Phosphoribosyl)-ATP -> Diphosphate + 1-(5-Phosphoribosyl)-AMP + H+ in the cytosol. Phosphoribosyl-ATP pyrophosphatase, encoded by k141_53_24.
- 2-Methylbutanoyl-CoA + Phosphate -> 2 methylbutanoyl p + CoA in the cytosol. 2 oxobutanoyl coa phosphotransacetylation, encoded by k141_53_127.
- 2 methylbutanoyl p + ADP -> 2 methyl butanoic acid + ATP in the cytosol. 2 methylbutanoyl p acyl kinase, encoded by k141_53_126.
- Isovaleryl-CoA + Phosphate -> CoA + Isovaleryl phosphate in the cytosol. Isovaleryl coa phosphotransacetylation, encoded by k141_53_127.
- ADP + Isovaleryl phosphate -> 3 methylbutanoic acid + ATP in the cytosol. Isovaleryl p acyl kinase, encoded by k141_53_126.
- Isobutyryl-CoA + Phosphate -> CoA + Isobutyryl phosphate in the cytosol. Isobutyryl phosphotransacetylase, encoded by k141_53_127.
- ADP + Isobutyryl phosphate -> 2 methylpropanoic acid + ATP in the cytosol. Isobutyryl p acyl kinase, encoded by k141_53_126.
- 2 methylpropanoic acid [cytosol] + H+ [cytosol] <-> 2 methylpropanoic acid [extracellular space] + H+ [extracellular space]. 2 methylpropanoic acid transport H symport, no gene assigned.
- H2O + L-Threonine O-3-phosphate <-> Phosphate + L-Threonine in the cytosol. Phospho-threonine phosphatase, encoded by k141_85_82.
- O2 + Phenylpyruvate -> Benzaldehyde + H+ + Oxalate in the cytosol. Phenylpyruvate oxidation chemical, no gene assigned.

Genes: k141_85_39, k141_53_126, k141_47_36, k141_79_98, k141_53_89, k141_83_123, k141_27_38, k141_47_12, k141_26_20, k141_26_21, k141_53_110, k141_79_99, k141_53_109, k141_74_83, k141_59_23, k141_83_75, k141_53_55, k141_27_40, k141_27_43, k141_74_91, k141_74_92, k141_53_24, k141_53_127, k141_85_82

Subsystem: Amino Acid Metabolism